A KEGG organism pathway
Organism: Bacillus sp. OxB-1 (Prokaryotes > Bacteria > Bacilli > Bacillus)
Genes are placed on KEGG's reference pathway by orthology. The organism may not use every step.

Reaction sequence 1 (genes listed for only part of it):
1) Cyclohexane-1-carboxylate => Cyclohexane-1-carbonyl-CoA. Cyclohexane-1-carboxylate + CoA + ATP <=> Cyclohexane-1-carbonyl-CoA + AMP + Diphosphate (R05620, EC 6.2.1.-). Catalysed by cyclohexanecarboxylate-CoA ligase: OXB_1163.
2) Cyclohexane-1-carbonyl-CoA => Cyclohex-1-ene-1-carbonyl-CoA. Cyclohexane-1-carbonyl-CoA + Acceptor <=> Cyclohex-1-ene-1-carbonyl-CoA + Reduced acceptor (R05619, EC 1.3.-.-). Catalysed by cyclohexanecarboxyl-CoA dehydrogenase: OXB_1161.
3) Cyclohex-1-ene-1-carbonyl-CoA => 2-Hydroxycyclohexane-1-carbonyl-CoA. Reaction R05600. No gene is listed for this step.
4) 2-Hydroxycyclohexane-1-carbonyl-CoA => 2-Oxocyclohexane-1-carbonyl-CoA. 2-Hydroxycyclohexane-1-carbonyl-CoA + NAD+ <=> 2-Oxocyclohexane-1-carbonyl-CoA + NADH + H+ (R05582, EC 1.1.1.-). Catalysed by 2-hydroxycyclohexanecarboxyl-CoA dehydrogenase: OXB_1164, OXB_1165.
5) 2-Oxocyclohexane-1-carbonyl-CoA => Pimeloyl-CoA. Reaction R05592. No gene is listed for this step.

Reaction sequence 2 (genes listed for only part of it):
1) Catechol => cis,cis-Muconate. Catechol + Oxygen <=> cis,cis-Muconate (R00817, EC 1.13.11.1). Catalysed by catechol 1,2-dioxygenase: OXB_2685.
2) cis,cis-Muconate <=> (S)-5-Oxo-2,5-dihydrofuran-2-acetate (R06989, EC 5.5.1.1). Catalysed by muconate cycloisomerase: OXB_2692.
3) (S)-5-Oxo-2,5-dihydrofuran-2-acetate <=> 2-Oxo-2,3-dihydrofuran-5-acetate. Reaction R06990. No gene is listed for this step.
4) 2-Oxo-2,3-dihydrofuran-5-acetate => 3-Oxoadipate. 2-Oxo-2,3-dihydrofuran-5-acetate + H2O <=> 3-Oxoadipate (R02991, EC 3.1.1.24). Catalysed by 3-oxoadipate enol-lactonase: OXB_3383.

Further reactions:
  Catechol => 2-Hydroxymuconate semialdehyde. Catechol + Oxygen <=> 2-Hydroxymuconate semialdehyde (R00816, EC 1.13.11.2). Catalysed by catechol 2,3-dioxygenase: OXB_0861.
  2-Hydroxy-2,4-pentadienoate => 4-Hydroxy-2-oxopentanoate. 2-Hydroxy-2,4-pentadienoate + H2O <=> 4-Hydroxy-2-oxopentanoate (R02601, EC 4.2.1.80). Catalysed by 2-keto-4-pentenoate hydratase: OXB_2504.
  4-Hydroxy-2-oxopentanoate => Acetaldehyde + Pyruvate. Acetaldehyde + Pyruvate <=> 4-Hydroxy-2-oxopentanoate (R00750, EC 4.1.3.39). Catalysed by 4-hydroxy 2-oxovalerate aldolase: OXB_2503.
  2-Hydroxymuconate semialdehyde => 2-Hydroxymuconate. 2-Hydroxymuconate semialdehyde + NAD+ + H2O <=> 2-Hydroxymuconate + NADH + H+ (R02762, EC 1.2.1.85). Catalysed by aminomuconate-semialdehyde/2-hydroxymuconate-6-semialdehyde dehydrogenase: OXB_2507.
  2-Hydroxymuconate <=> gamma-Oxalocrotonate (R03966, EC 5.3.2.6). Catalysed by 4-oxalocrotonate tautomerase: OXB_1385, OXB_2506.
  gamma-Oxalocrotonate => 2-Hydroxy-2,4-pentadienoate. gamma-Oxalocrotonate <=> 2-Hydroxy-2,4-pentadienoate + CO2 (R02602, EC 4.1.1.77). Catalysed by 2-oxo-3-hexenedioate decarboxylase: OXB_2505.
  3-Oxoadipyl-CoA => Succinyl-CoA + Acetyl-CoA. Succinyl-CoA + Acetyl-CoA <=> CoA + 3-Oxoadipyl-CoA (R00829, EC 2.3.1.16). Catalysed by acetyl-CoA acyltransferase: OXB_0081, OXB_1248.
  2-Carboxy-2,5-dihydro-5-oxofuran-2-acetate <=> 2-Oxo-2,3-dihydrofuran-5-acetate. 2-Carboxy-2,5-dihydro-5-oxofuran-2-acetate <=> 2-Oxo-2,3-dihydrofuran-5-acetate + CO2 (R03470, EC 4.1.1.44). Catalysed by 4-carboxymuconolactone decarboxylase: OXB_2197, OXB_3425.
  4-Hydroxybenzoyl-CoA => 4-Hydroxybenzoate. 4-Hydroxybenzoyl-CoA + H2O <=> 4-Hydroxybenzoate + CoA (R01301, EC 3.1.2.23). Catalysed by 4-hydroxybenzoyl-CoA thioesterase: OXB_0833.
  3-Hydroxypimeloyl-CoA => 3-Oxopimeloyl-CoA. 3-Hydroxypimeloyl-CoA + NAD+ <=> 3-Oxopimeloyl-CoA + NADH + H+ (R05305, EC 1.1.1.35). Catalysed by 3-hydroxyacyl-CoA dehydrogenase: OXB_0082.
  3-Oxopimeloyl-CoA => Glutaryl-CoA. 3-Oxopimeloyl-CoA + CoA <=> Glutaryl-CoA + Acetyl-CoA (R05586, EC 2.3.1.16). Catalysed by acetyl-CoA acyltransferase: OXB_0081, OXB_1248.
  Crotonoyl-CoA => (S)-3-Hydroxybutanoyl-CoA. (S)-3-Hydroxybutanoyl-CoA <=> Crotonoyl-CoA + H2O (R03026, EC 4.2.1.17). Catalysed by enoyl-CoA hydratase: OXB_1198; enoyl-CoA hydratase: OXB_0596, OXB_3205.
  (S)-3-Hydroxybutanoyl-CoA => Acetoacetyl-CoA. (S)-3-Hydroxybutanoyl-CoA + NADP+ <=> Acetoacetyl-CoA + NADPH + H+ (R01976, EC 1.1.1.157). Catalysed by 3-hydroxybutyryl-CoA dehydrogenase: OXB_0600, OXB_0836, OXB_1167, OXB_1201, OXB_1401.
  Acetoacetyl-CoA => Acetyl-CoA. 2 Acetyl-CoA <=> CoA + Acetoacetyl-CoA (R00238, EC 2.3.1.16, 2.3.1.9). Catalysed by acetyl-CoA C-acetyltransferase: OXB_0597, OXB_1400, OXB_2146, OXB_2681; acetyl-CoA acyltransferase: OXB_0081, OXB_1248.
  Glutaryl-CoA => Glutaconyl-1-CoA. Glutaryl-CoA + Acceptor <=> Glutaconyl-1-CoA + Reduced acceptor (R05579, EC 1.3.99.32). Catalysed by glutaryl-CoA dehydrogenase (non-decarboxylating): OXB_1160, OXB_1320.
  3-Hydroxybenzoate => 2,5-Dihydroxybenzoate. 3-Hydroxybenzoate + Oxygen + NADH + H+ <=> 2,5-Dihydroxybenzoate + NAD+ + H2O (R02589, EC 1.14.13.24). Catalysed by 3-hydroxybenzoate 6-monooxygenase: OXB_0838.
  3-Sulfocatechol => 2-Hydroxymuconate. 3-Sulfocatechol + Oxygen + H2O <=> 2-Hydroxymuconate + Sulfite (R07795, EC 1.13.11.2). Catalysed by catechol 2,3-dioxygenase: OXB_0861.

The pathway described above: Benzoate degradation - Bacillus sp. OxB-1
KEGG pathway baco00362
Class: Metabolism > Xenobiotics biodegradation and metabolism
